Exchange and demand reactions in Bifidobacterium crudilactis
Subsystem of 327277.0 (lanl/friendlyNets), a genome-scale metabolic model of Bifidobacterium crudilactis. It holds 94 reactions.

Boundary reactions, extracellular space, both ways: L-methionine R-oxide; Pb; L-alanylglycine; ala-L-Thr-L; ala-L-glu-L; Salicin; Cd2+; GLUM; D-Fructose; H2O; Cu2+; H+; L-Leucine; D-Mannitol; Cys-Gly; NH3; Ni2+; Maltose; K+; Glycerol; Gly-Met; Phosphate; L-Methionine; Zn2+; ala-L-asp-L; D-Glucose; Sucrose; Dulcose; Gly-Phe; L-Glutamate; GABA; Spermidine; D-Methionine; N-Acetyl-D-glucosamine; Gly-Cys; Ursin; Putrescine; Gly-Gln; Riboflavin; Amylotriose; Sorbitol; Galactose; D-Mannose; Fe2+; L-Lactate; L-Tryptophan; Gly-Tyr; L-Proline; Na+; BET; Mn2+; Co2+; L-Methionine S-oxide; Cl-; Hg2+; Ala-Leu; gly-asp-L; TRHL; D-Ribose; gly-pro-L; Mg; Maltohexaose; Gly-Leu; L-Tyrosine; L-Isoleucine; BIOT; gly-glu-L; Ala-Gln; Uracil; L-Glutamine; met-L-ala-L; L-Valine; gly-asn-L; Thymine; Ala-His; Thiamin; L-Phenylalanine; CELB; Chitobiose; Ala-Ala; fe3; O2; CO2.

Boundary reactions, cytosol, leaves the system: Biomass; glycogen(n-1); S-Adenosyl-4-methylthio-2-oxobutanoate.

Boundary reactions, extracellular space, enters the system: Folate; GSH; Ca2+; 8-Amino-7-oxononanoate; Heme; 1,2-Diacyl-sn-glycerol dioctadecanoyl.

Boundary reactions, extracellular space, leaves the system: 7-8-Diaminononanoate; Triphosphate.